Path2Models BMID000000141490: Arginine and proline metabolism
Organism: Metallosphaera sedula (strain ATCC 51363 / DSM 5348)
44 reactions and 54 genes.
The model assigns no subsystems; reactions are grouped by the KEGG pathway of their KEGG reaction, so a group may be only a fragment of its pathway. Arrows are two-way because the pipeline did not curate directions.

1. L-Glutamate:ammonia ligase (ADP-forming), EC 6.3.1.2
   H(+) + L-glutamine zwitterion + ADP + phosphate <=> NH4(+) + ATP + L-glutamate  (intracellular)
   Genes: MSED_RS03065 or glnA or MetaCyc_GH1O_616_MONOMER or MetaCyc_GH1O_1631_MONOMER

2. L-glutamate:NAD+ oxidoreductase (deaminating), EC 1.4.1.2, 1.4.1.3, 1.4.1.4
   H2O + NAD(+) + L-glutamate <=> H(+) + NADH(2-) + NH4(+) + 2-oxoglutarate  (intracellular)
   Genes: MSED_RS10620 or MSED_RS08585

3. L-Glutamate:NADP+ oxidoreductase (deaminating), EC 1.4.1.13, 1.4.1.2, 1.4.1.3, 1.4.1.4
   H2O + NADP(+) + L-glutamate <=> H(+) + NH4(+) + 2-oxoglutarate + NADPH  (intracellular)
   Genes: MSED_RS10620 or MSED_RS08585 or MetaCyc_GH1O_1913_MONOMER or MetaCyc_GH1O_1914_MONOMER

4. N2-Acetyl-L-ornithine:2-oxoglutarate aminotransferase, EC 2.6.1.11
   2-oxoglutarate + N(2)-acetyl-L-ornithine zwitterion <=> 2-acetamido-5-oxopentanoate + L-glutamate  (intracellular)
   Genes: lysJ or MetaCyc_GH1O_179_MONOMER

5. N-acetyl-L-glutamate-5-semialdehyde:NADP+ 5-oxidoreductase (phosphrylating), EC 1.2.1.38
   H(+) + N-acetyl-L-gamma-glutamyl phosphate(3-) + NADPH <=> 2-acetamido-5-oxopentanoate + NADP(+) + phosphate  (intracellular)
   Genes: argC or MetaCyc_GH1O_174_MONOMER

6. (S)-1-pyrroline-5-carboxylate:NADP+ oxidoreductase, EC 1.5.1.12
   2 H2O + (S)-1-pyrroline-5-carboxylate + NADP(+) <=> H(+) + NADPH + L-glutamate  (intracellular)
   Genes: MSED_RS01895 or MetaCyc_GH1O_381_MONOMER

7. (S)-1-pyrroline-5-carboxylate:NAD+ oxidoreductase, EC 1.5.1.-, 1.5.1.12
   2 H2O + (S)-1-pyrroline-5-carboxylate + NAD(+) <=> H(+) + NADH(2-) + L-glutamate  (intracellular)
   Genes: MSED_RS01895

8. L-erythro-4-hydroxyglutamate:2-oxoglutarate aminotransferase, EC 2.6.1.1, 2.6.1.23
   2-oxoglutarate + 4-hydroxy-L-glutamate(1-) <=> L-glutamate + D-4-hydroxy-2-oxoglutarate  (intracellular)
   Genes: MSED_RS08585

9. D-Aspartate:2-oxoglutarate aminotransferase, EC 2.6.1.21
   4-hydroxy-L-glutamate(1-) + oxaloacetate <=> D-4-hydroxy-2-oxoglutarate + D-aspartate(1-)  (intracellular)
   Genes: MSED_RS08585

10. L-Glutamate 5-semialdehyde:NAD+ oxidoreductase, EC 1.5.1.12
   H2O + L-glutamic 5-semialdehyde zwitterion + NAD(+) <=> 2 H(+) + NADH(2-) + L-glutamate  (intracellular)
   Genes: MSED_RS01895

11. L-Glutamine amidohydrolase, EC 1.4.1.13, 1.4.7.1, 3.5.1.2, 3.5.1.38, 4.3.3.6, 6.3.5.4, 6.3.5.5
   H2O + L-glutamine zwitterion <=> NH4(+) + L-glutamate  (intracellular)
   Genes: MSED_RS03065 or glnA or MetaCyc_GH1O_157_MONOMER or MetaCyc_GH1O_1954_MONOMER or MetaCyc_GH1O_1913_MONOMER or MetaCyc_GH1O_1914_MONOMER or MetaCyc_GH1O_2020_MONOMER or MetaCyc_GH1O_2021_MONOMER

12. ATP:L-glutamate 5-phosphotransferase, EC 2.7.2.11
   ATP + L-glutamate <=> L-gamma-glutamyl phosphate(2-) + ADP  (intracellular)
   Genes: MetaCyc_GH1O_2173_MONOMER

13. acetyl-CoA:L-glutamate N-acetyltransferase, EC 2.1.4.1, 2.3.1.1
   H(+) + CoA + N-acetyl-L-glutamate(2-) <=> acetyl-CoA(4-) + L-glutamate  (intracellular)

14. Urea amidohydrolase, EC 3.5.1.5
   2 H(+) + urea + H2O <=> CO(2) + 2 NH4(+)  (intracellular)
   Genes: ureC or MSED_RS04520 or MetaCyc_GH1O_903_MONOMER or MetaCyc_GH1O_904_MONOMER

15. S-adenosyl-L-methionine carboxy-lyase [(5-deoxy-5-adenosyl)(3-aminopropyl)methylsulfonium-forming], EC 4.1.1.50
   H(+) + S-adenosyl-L-methionine <=> CO(2) + S-adenosylmethioninaminium  (intracellular)
   Genes: speD or speD or MetaCyc_GH1O_1665_MONOMER or MetaCyc_GH1O_1967_MONOMER

16. S-adenosylmethioninamine:putrescine 3-aminopropyltransferase, EC 2.5.1.16
   H(+) + spermidine(3+) + 5'-S-methyl-5'-thioadenosine <=> putrescine + S-adenosylmethioninaminium  (intracellular)
   Genes: speE or MetaCyc_GH1O_2294_MONOMER

17. S-adenosylmethioninamine:spermidine 3-aminopropyltransferase, EC 2.5.1.16, 2.5.1.22
   H(+) + 5'-S-methyl-5'-thioadenosine + spermine(4+) <=> spermidine(3+) + S-adenosylmethioninaminium  (intracellular)
   Genes: speE

18. Agmatine amidinohydrolase, EC 3.5.3.11
   H2O + agmatinium(2+) <=> urea + putrescine  (intracellular)
   Genes: speB or speB or MetaCyc_GH1O_511_MONOMER or MetaCyc_GH1O_2252_MONOMER

19. Carbon-dioxide:ammonia ligase (ADP-forming,carbamate-phosphorylating), EC 6.3.4.16
   3 H(+) + carbamoyl phosphate(2-) + 2 ADP + phosphate <=> CO(2) + NH4(+) + H2O + 2 ATP  (intracellular)
   Genes: MetaCyc_GH1O_157_MONOMER

20. ATP:carbamate phosphotransferase, EC 2.7.2.2
   2 H(+) + carbamoyl phosphate(2-) + ADP <=> CO(2) + NH4(+) + ATP  (intracellular)

21. L-Arginine iminohydrolase, EC 3.5.3.15, 3.5.3.6
   H2O + L-argininium(1+) <=> NH4(+) + L-citrulline zwitterion  (intracellular)
   Genes: MSED_RS04450 or MetaCyc_GH1O_890_MONOMER

22. L-Citrulline:L-aspartate ligase (AMP-forming), EC 6.3.4.5
   H(+) + diphosphate(3-) + AMP + (N(omega)-L-arginino)succinate(1-) <=> L-citrulline zwitterion + ATP + L-aspartate(1-)  (intracellular)
   Genes: MSED_RS10180 or MetaCyc_GH1O_2018_MONOMER

23. Carbamoyl-phosphate:L-ornithine carbamoyltransferase, EC 2.1.3.3
   H(+) + L-citrulline zwitterion + phosphate <=> L-ornithinium(1+) + carbamoyl phosphate(2-)  (intracellular)
   Genes: argF or MetaCyc_GH1O_1726_MONOMER

24. L-ornithine ammonia-lyase (cyclizing; L-proline-forming), EC 4.3.1.12
   L-ornithinium(1+) <=> L-proline + NH4(+)  (intracellular)
   Genes: MSED_RS09195 or MetaCyc_GH1O_203_MONOMER or MetaCyc_GH1O_1828_MONOMER

25. 4-Guanidinobutanamide amidohydrolase, EC 3.5.1.4
   H2O + 4-guanidiniumylbutanamide(1+) <=> 4-guanidinobutanoic acid zwitterion + NH4(+)  (intracellular)
   Genes: MetaCyc_GH1O_770_MONOMER

26. L-Proline:NAD+ 5-oxidoreductase, EC 1.5.1.2, 1.5.99.8
   H(+) + H(+) + NADH(2-) + (S)-1-pyrroline-5-carboxylate <=> L-proline + NAD(+)  (intracellular)
   Genes: proC

27. trans-4-Hydroxy-L-proline:NAD+ 5-oxidoreductase, EC 1.5.1.12, 1.5.1.2
   H(+) + H(+) + NADH(2-) + 1-pyrroline-3-hydroxy-5-carboxylate <=> NAD(+) + trans-4-hydroxy-L-proline zwitterion  (intracellular)
   Genes: proC

28. trans-4-Hydroxy-L-proline:NADP+ 5-oxidoreductase, EC 1.5.1.12, 1.5.1.2
   H(+) + H(+) + NADPH + 1-pyrroline-3-hydroxy-5-carboxylate <=> NADP(+) + trans-4-hydroxy-L-proline zwitterion  (intracellular)
   Genes: proC

29. trans-4-Hydroxy-L-proline:(acceptor) oxidoreductase, EC 1.5.-.-, 1.5.1.12, 1.5.99.8
   H(+) + FADH2 + 1-pyrroline-3-hydroxy-5-carboxylate <=> trans-4-hydroxy-L-proline zwitterion + FAD  (intracellular)
   Genes: proC

30. L-Proline:NADP+ 5-oxidoreductase, EC 1.5.1.2
   2 H(+) + (S)-1-pyrroline-5-carboxylate + NADPH <=> L-proline + NADP(+)  (intracellular)
   Genes: proC or MetaCyc_GH1O_993_MONOMER

31. L-1-Pyrroline-3-hydroxy-5-carboxylate:NADP+ oxidoreductase, EC 1.5.1.12
   2 H2O + NADP(+) + 1-pyrroline-3-hydroxy-5-carboxylate <=> H(+) + 4-hydroxy-L-glutamate(1-) + NADPH  (intracellular)
   Genes: MSED_RS01895

32. L-1-Pyrroline-3-hydroxy-5-carboxylate:NAD+ oxidoreductase, EC 1.5.1.-, 1.5.1.12
   2 H2O + NAD(+) + 1-pyrroline-3-hydroxy-5-carboxylate <=> H(+) + NADH(2-) + 4-hydroxy-L-glutamate(1-)  (intracellular)
   Genes: MSED_RS01895 or MetaCyc_GH1O_381_MONOMER

33. L-erythro-4-Hydroxyglutamate:NAD+ oxidoreductase, EC 1.5.1.12, 1.5.99.8
   H2O + L-4-hydroxyglutamate semialdehyde + NAD(+) <=> 2 H(+) + NADH(2-) + 4-hydroxy-L-glutamate(1-)  (intracellular)
   Genes: MSED_RS01895

34. N4-Acetylaminobutanal:NAD+ oxidoreductase, EC 1.2.1.3
   2 H(+) + NADH(2-) + 4-acetamidobutanoate <=> 4-acetamidobutanal + H2O + NAD(+)  (intracellular)
   Genes: MetaCyc_GH1O_1134_MONOMER or MetaCyc_GH1O_1801_MONOMER

35. N-succinyl-L-glutamate 5-semialdehyde:NAD+ oxidoreductase, EC 1.2.1.71
   2 H(+) + NADH(2-) + N-(3-carboxylatopropanoyl)-L-glutamate(3-) <=> N-succinyl-L-glutamic 5-semialdehyde(2-) + H2O + NAD(+)  (intracellular)
   Genes: MetaCyc_GH1O_1134_MONOMER or MetaCyc_GH1O_1801_MONOMER

36. L-Arginine,NADPH:oxygen oxidoreductase (nitric-oxide-forming), EC 1.14.13.165, 1.14.13.39
   4 H2O + 2 L-citrulline zwitterion + 2 nitric oxide + 3 NADP(+) <=> H(+) + 4 dioxygen + 3 NADPH + 2 L-argininium(1+)  (intracellular)
   Genes: MSED_RS04450

37. 2-(Nomega-L-arginino)succinate arginine-lyase (fumarate-forming), EC 4.3.2.1
   L-argininium(1+) + fumarate(2-) <=> (N(omega)-L-arginino)succinate(1-)  (intracellular)
   Genes: argH or MetaCyc_GH1O_2019_MONOMER

38. L-proline:(acceptor) oxidoreductase, EC 1.5.99.8
   H(+) + AH2 + (S)-1-pyrroline-5-carboxylate <=> L-proline + an oxidized electron acceptor  (intracellular)
   Genes: proC

39. N2-Acetyl-L-ornithine amidohydrolase, EC 3.5.1.14, 3.5.1.16
   H2O + N(2)-acetyl-L-ornithine zwitterion <=> L-ornithinium(1+) + acetate  (intracellular)
   Genes: MetaCyc_GH1O_180_MONOMER

40. N-acetyl-L-citrulline amidohydrolase, EC 3.5.1.16, 3.5.1.-
   H2O + N-acetyl-L-citrullinate <=> L-citrulline zwitterion + acetate  (intracellular)
   Genes: MetaCyc_GH1O_180_MONOMER

41. ATP:N-acetyl-L-glutamate 5-phosphotransferase, EC 2.7.2.8
   ATP + N-acetyl-L-glutamate(2-) <=> N-acetyl-L-gamma-glutamyl phosphate(3-) + ADP  (intracellular)
   Genes: MSED_RS00860 or MetaCyc_GH1O_175_MONOMER

42. N-Methylimidazolidine-2,4-dione amidohydrolase (ATP-hydrolysing), EC 3.5.2.14
   2 H(+) + N-carbamoylsarcosinate + ADP + phosphate <=> N-methylhydantoin + 2 H2O + ATP  (intracellular)
   Genes: MSED_RS05715 or MSED_RS05720

43. Creatinine amidohydrolase, EC 3.5.2.10
   creatinine + H2O <=> creatine zwitterion  (intracellular)
   Genes: MSED_RS07125 or MetaCyc_GH1O_1421_MONOMER

44. R03314
   H(+) + H2O + (S)-1-pyrroline-5-carboxylate <=> L-glutamic 5-semialdehyde zwitterion  (intracellular)

Genes: ureC, MSED_RS04520, MetaCyc_GH1O_903_MONOMER, MetaCyc_GH1O_904_MONOMER, MSED_RS10180, MetaCyc_GH1O_2018_MONOMER, argH, MetaCyc_GH1O_2019_MONOMER, MSED_RS10620, MSED_RS08585, MetaCyc_GH1O_1913_MONOMER, MetaCyc_GH1O_1914_MONOMER, MSED_RS03065, glnA, MetaCyc_GH1O_616_MONOMER, MetaCyc_GH1O_1631_MONOMER, MSED_RS01895, MetaCyc_GH1O_381_MONOMER, speE, MetaCyc_GH1O_2294_MONOMER, speD, MetaCyc_GH1O_1665_MONOMER, MetaCyc_GH1O_1967_MONOMER, argF, MetaCyc_GH1O_1726_MONOMER, MSED_RS00860, MetaCyc_GH1O_175_MONOMER, argC, MetaCyc_GH1O_174_MONOMER, lysJ, MetaCyc_GH1O_179_MONOMER, proC, MetaCyc_GH1O_993_MONOMER, MSED_RS05715, MSED_RS05720, speB, MetaCyc_GH1O_511_MONOMER, MetaCyc_GH1O_2252_MONOMER, MSED_RS04450, MetaCyc_GH1O_890_MONOMER, MSED_RS09195, MetaCyc_GH1O_203_MONOMER, MetaCyc_GH1O_1828_MONOMER, MSED_RS07125, MetaCyc_GH1O_1421_MONOMER, MetaCyc_GH1O_157_MONOMER, MetaCyc_GH1O_1954_MONOMER, MetaCyc_GH1O_2020_MONOMER, MetaCyc_GH1O_2021_MONOMER, MetaCyc_GH1O_2173_MONOMER, MetaCyc_GH1O_1134_MONOMER, MetaCyc_GH1O_1801_MONOMER, MetaCyc_GH1O_770_MONOMER, MetaCyc_GH1O_180_MONOMER